Path2Models BMID000000142700: Arginine and proline metabolism
Organism: Clostridium stercorarium subsp. stercorarium (strain ATCC 35414 / DSM 8532 / NCIMB 11754)
31 reactions and 25 genes.
The model assigns no subsystems; reactions are grouped by the KEGG pathway of their KEGG reaction, so a group may be only a fragment of its pathway. Arrows are two-way because the pipeline did not curate directions.

1. 2-(Nomega-L-arginino)succinate arginine-lyase (fumarate-forming), EC 4.3.2.1
   L-argininium(1+) + fumarate(2-) <=> (N(omega)-L-arginino)succinate(1-)  (intracellular)
   Genes: Clst_1428
   KEGG R01086

2. L-Citrulline:L-aspartate ligase (AMP-forming), EC 6.3.4.5
   H(+) + diphosphate(3-) + AMP + (N(omega)-L-arginino)succinate(1-) <=> L-citrulline zwitterion + ATP + L-aspartate(1-)  (intracellular)
   Genes: Clst_1427
   KEGG R01954

3. Carbamoyl-phosphate:L-ornithine carbamoyltransferase, EC 2.1.3.3
   H(+) + L-citrulline zwitterion + phosphate <=> L-ornithinium(1+) + carbamoyl phosphate(2-)  (intracellular)
   Genes: Clst_2174
   KEGG R01398

4. N2-Acetyl-L-ornithine:L-glutamate N-acetyltransferase, EC 2.3.1.35
   L-ornithinium(1+) + N-acetyl-L-glutamate(2-) <=> N(2)-acetyl-L-ornithine zwitterion + L-glutamate  (intracellular)
   Genes: Clst_2107
   KEGG R02282

5. N2-Acetyl-L-ornithine:2-oxoglutarate aminotransferase, EC 2.6.1.11
   2-oxoglutarate + N(2)-acetyl-L-ornithine zwitterion <=> 2-acetamido-5-oxopentanoate + L-glutamate  (intracellular)
   Genes: Clst_2355
   KEGG R02283

6. N-acetyl-L-glutamate-5-semialdehyde:NADP+ 5-oxidoreductase (phosphrylating), EC 1.2.1.38
   H(+) + N-acetyl-L-gamma-glutamyl phosphate(3-) + NADPH <=> 2-acetamido-5-oxopentanoate + NADP(+) + phosphate  (intracellular)
   Genes: Clst_2580
   KEGG R03443

7. L-Glutamate:NADP+ oxidoreductase (deaminating), EC 1.4.1.13, 1.4.1.2, 1.4.1.3, 1.4.1.4
   H2O + NADP(+) + L-glutamate <=> H(+) + NH4(+) + 2-oxoglutarate + NADPH  (intracellular)
   Genes: Clst_0951 or Clst_0501
   KEGG R00248

8. L-glutamate:NAD+ oxidoreductase (deaminating), EC 1.4.1.2, 1.4.1.3, 1.4.1.4
   H2O + NAD(+) + L-glutamate <=> H(+) + NADH(2-) + NH4(+) + 2-oxoglutarate  (intracellular)
   Genes: Clst_0951 or Clst_0501
   KEGG R00243

9. L-Proline:NAD+ 5-oxidoreductase, EC 1.5.1.2, 1.5.99.8
   H(+) + H(+) + NADH(2-) + (S)-1-pyrroline-5-carboxylate <=> L-proline + NAD(+)  (intracellular)
   Genes: Clst_1423
   KEGG R01248

10. trans-4-Hydroxy-L-proline:NAD+ 5-oxidoreductase, EC 1.5.1.12, 1.5.1.2
   H(+) + H(+) + NADH(2-) + 1-pyrroline-3-hydroxy-5-carboxylate <=> NAD(+) + trans-4-hydroxy-L-proline zwitterion  (intracellular)
   Genes: Clst_1423
   KEGG R03291

11. trans-4-Hydroxy-L-proline:NADP+ 5-oxidoreductase, EC 1.5.1.12, 1.5.1.2
   H(+) + H(+) + NADPH + 1-pyrroline-3-hydroxy-5-carboxylate <=> NADP(+) + trans-4-hydroxy-L-proline zwitterion  (intracellular)
   Genes: Clst_1423
   KEGG R03293

12. trans-4-Hydroxy-L-proline:(acceptor) oxidoreductase, EC 1.5.-.-, 1.5.1.12, 1.5.99.8
   H(+) + FADH2 + 1-pyrroline-3-hydroxy-5-carboxylate <=> trans-4-hydroxy-L-proline zwitterion + FAD  (intracellular)
   Genes: Clst_1423
   KEGG R03295

13. L-Proline:NADP+ 5-oxidoreductase, EC 1.5.1.2
   2 H(+) + (S)-1-pyrroline-5-carboxylate + NADPH <=> L-proline + NADP(+)  (intracellular)
   Genes: Clst_1423
   KEGG R01251

14. L-glutamate-5-semialdehyde:NADP+ 5-oxidoreductase (phosphorylating), EC 1.2.1.41
   H(+) + L-gamma-glutamyl phosphate(2-) + NADPH <=> L-glutamic 5-semialdehyde zwitterion + NADP(+) + phosphate  (intracellular)
   Genes: Clst_1506
   KEGG R03313

15. L-proline:(acceptor) oxidoreductase, EC 1.5.99.8
   H(+) + AH2 + (S)-1-pyrroline-5-carboxylate <=> L-proline + an oxidized electron acceptor  (intracellular)
   Genes: Clst_1423
   KEGG R01253

16. L-Glutamate:ammonia ligase (ADP-forming), EC 6.3.1.2
   H(+) + L-glutamine zwitterion + ADP + phosphate <=> NH4(+) + ATP + L-glutamate  (intracellular)
   Genes: Clst_1712 or Clst_1717 or Clst_1837
   KEGG R00253

17. acetyl-CoA:L-glutamate N-acetyltransferase, EC 2.1.4.1, 2.3.1.1
   H(+) + CoA + N-acetyl-L-glutamate(2-) <=> acetyl-CoA(4-) + L-glutamate  (intracellular)
   Genes: Clst_2107
   KEGG R00259

18. acetyl-CoA:putrescine N-acetyltransferase, EC 2.3.1.57
   H(+) + N-acetylputrescinium + CoA <=> putrescine + acetyl-CoA(4-)  (intracellular)
   Genes: Clst_1994
   KEGG R01154

19. S-adenosylmethioninamine:putrescine 3-aminopropyltransferase, EC 2.5.1.16
   H(+) + spermidine(3+) + 5'-S-methyl-5'-thioadenosine <=> putrescine + S-adenosylmethioninaminium  (intracellular)
   Genes: Clst_1730
   KEGG R01920

20. S-adenosyl-L-methionine carboxy-lyase [(5-deoxy-5-adenosyl)(3-aminopropyl)methylsulfonium-forming], EC 4.1.1.50
   H(+) + S-adenosyl-L-methionine <=> CO(2) + S-adenosylmethioninaminium  (intracellular)
   Genes: Clst_2224
   KEGG R00178

21. S-adenosylmethioninamine:spermidine 3-aminopropyltransferase, EC 2.5.1.16, 2.5.1.22
   H(+) + 5'-S-methyl-5'-thioadenosine + spermine(4+) <=> spermidine(3+) + S-adenosylmethioninaminium  (intracellular)
   Genes: Clst_1730
   KEGG R02869

22. carboxyspermidine carboxy-lyase (spermidine-forming), EC 4.1.1.-, 4.1.1.96
   H(+) + carboxyspermidine <=> spermidine(3+) + CO(2)  (intracellular)
   Genes: Clst_1727
   KEGG R09081

23. carboxynorspermidine carboxy-lyase (norspermidine-forming), EC 4.1.1.-, 4.1.1.96
   H(+) + carboxynorspermidine <=> CO(2) + bis(3-azaniumylpropyl)azanium  (intracellular)
   Genes: Clst_1727
   KEGG R09082

24. Agmatine amidinohydrolase, EC 3.5.3.11
   H2O + agmatinium(2+) <=> urea + putrescine  (intracellular)
   Genes: Clst_1729
   KEGG R01157

25. N-Acetylputrescine acetylhydrolase, EC 3.5.1.62
   putrescine + acetate <=> N-acetylputrescinium + H2O  (intracellular)
   Genes: Clst_1994
   KEGG R01156

26. ATP:L-glutamate 5-phosphotransferase, EC 2.7.2.11
   ATP + L-glutamate <=> L-gamma-glutamyl phosphate(2-) + ADP  (intracellular)
   Genes: Clst_2461
   KEGG R00239

27. L-Glutamine amidohydrolase, EC 1.4.1.13, 1.4.7.1, 3.5.1.2, 3.5.1.38, 4.3.3.6, 6.3.5.4, 6.3.5.5
   H2O + L-glutamine zwitterion <=> NH4(+) + L-glutamate  (intracellular)
   Genes: Clst_1712 or Clst_1717 or Clst_1837
   KEGG R00256

28. N2-Acetyl-L-ornithine amidohydrolase, EC 3.5.1.14, 3.5.1.16
   H2O + N(2)-acetyl-L-ornithine zwitterion <=> L-ornithinium(1+) + acetate  (intracellular)
   Genes: Clst_2107
   KEGG R00669

29. ATP:N-acetyl-L-glutamate 5-phosphotransferase, EC 2.7.2.8
   ATP + N-acetyl-L-glutamate(2-) <=> N-acetyl-L-gamma-glutamyl phosphate(3-) + ADP  (intracellular)
   Genes: Clst_2581
   KEGG R02649

30. D-4-Hydroxy-2-oxoglutarate glyoxylate-lyase, EC 4.1.1.3, 4.1.2.14, 4.1.3.16
   pyruvate + glyoxylate <=> D-4-hydroxy-2-oxoglutarate  (intracellular)
   Genes: Clst_0601 or Clst_1052 or Clst_1166 or Clst_0782
   KEGG R00471

31. Creatinine amidohydrolase, EC 3.5.2.10
   creatinine + H2O <=> creatine zwitterion  (intracellular)
   Genes: Clst_0987
   KEGG R01884